A KEGG organism pathway
Organism: Rhizobium sp. K102 (Prokaryotes > Bacteria > Alphaproteobacteria > Rhizobium)
Derived from the reference map by orthology, which does not show that the pathway is active here.
Only part of this genome's gene assignments is listed here.

## Reactions
Pantetheine 4'-phosphate <=> Dephospho-CoA. ATP + Pantetheine 4'-phosphate <=> Diphosphate + Dephospho-CoA (R03035, EC 2.7.7.3). Catalysed by pantetheine-phosphate adenylyltransferase: coaD (MHI61_12935).
(R)-Pantoate + beta-Alanine => Pantothenate. ATP + (R)-Pantoate + beta-Alanine <=> AMP + Diphosphate + Pantothenate (R02473, EC 6.3.2.1). Catalysed by pantoate--beta-alanine ligase: panC (MHI61_29220).
Pantothenate => D-4'-Phosphopantothenate. ATP + Pantothenate <=> ADP + D-4'-Phosphopantothenate (R03018, EC 2.7.1.33). Catalysed by type I pantothenate kinase: coaA (MHI61_23615).
Pantetheine 4'-phosphate <=> Dephospho-CoA. Dephospho-CoA + H2O <=> Pantetheine 4'-phosphate + AMP (R03036, EC 3.6.1.9). Catalysed by nucleoside triphosphate diphosphatase: mazG (MHI61_13505).
CoA + Apo-[acyl-carrier protein] => Acyl-carrier protein + Adenosine 3',5'-bisphosphate. CoA + Apo-[acyl-carrier protein] <=> Adenosine 3',5'-bisphosphate + Acyl-carrier protein (R01625, EC 2.7.8.7). Catalysed by holo-[acyl-carrier protein] synthase: acpS (MHI61_16450).
Pyruvate => (S)-2-Acetolactate. (S)-2-Acetolactate + CO2 <=> 2 Pyruvate (R00226, EC 2.2.1.6). Catalysed by acetolactate synthase I/III small subunit: ilvN (MHI61_09465).
(S)-2-Acetolactate => (R)-2,3-Dihydroxy-3-methylbutanoate. (R)-2,3-Dihydroxy-3-methylbutanoate + NADP+ <=> (S)-2-Acetolactate + NADPH + H+ (R04439, EC 1.1.1.86). Catalysed by ketol-acid reductoisomerase: ilvC (MHI61_09720).
5,6-Dihydrouracil <=> Uracil. 5,6-Dihydrouracil + NAD+ <=> Uracil + NADH + H+ (R00977, EC 1.3.1.1). Catalysed by dihydropyrimidine dehydrogenase (NAD+) subunit PreA: preA (MHI61_06980).
3-Ureidopropionate => beta-Alanine. 3-Ureidopropionate + H2O <=> beta-Alanine + CO2 + Ammonia (R00905, EC 3.5.1.6). Catalysed by beta-ureidopropionase / N-carbamoyl-L-amino-acid hydrolase: MHI61_06935.
Pantetheine => Pantetheine 4'-phosphate. ATP + Pantetheine <=> ADP + Pantetheine 4'-phosphate (R02971, EC 2.7.1.33). Catalysed by type I pantothenate kinase: coaA.
N-((R)-Pantothenoyl)-L-cysteine => (R)-4'-Phosphopantothenoyl-L-cysteine. ATP + N-((R)-Pantothenoyl)-L-cysteine <=> ADP + (R)-4'-Phosphopantothenoyl-L-cysteine (R04391, EC 2.7.1.33). Catalysed by type I pantothenate kinase: coaA.

The pathway described above: Pantothenate and CoA biosynthesis - Rhizobium sp. K102
KEGG pathway rhik00770
Class: Metabolism > Metabolism of cofactors and vitamins

## Modules complete in this genome
Coenzyme A biosynthesis, pantothenate => CoA (M00120)
